AGORA 1.03 Eubacterium rectale M104/1, a genome-scale metabolic model of Eubacterium rectale M104/1: subsystems with one or two reactions

- L-allysine => Water + proton + 1-piperideine-6-carboxylate in the cytosol. 2-Aminoadipate 6-semialdehyde (EC 1.2.1.31, 1.4.1.18), no gene assigned.
Subsystem: Tropane, piperidine and pyridine alkaloid biosynthesis

- L-cysteinylglycine + Water => L-cysteine + Glycine in the cytosol. Alanyl Aminopeptidase (Cys-Gly) (EC 3.4.11.1, 3.4.11.2, 3.4.11.23), encoded by 657317.3.peg.2863 or 657317.3.peg.3121 or 657317.3.peg.3231.
Subsystem: Glutathione metabolism

- L-aspartate(1-) + proton => beta-alanine + carbon dioxide in the cytosol. Aspartate 1-Decarboxylase (EC 4.1.1.11, 4.1.1.15), encoded by 657317.3.peg.1433.
Subsystem: beta-Alanine metabolism

- Carbamate + 2 proton <=> carbon dioxide + Ammonium in the cytosol. carbamate hydro-lyase, no gene assigned.
Subsystem: Nitrogen metabolism

- 2-Carboxy-2,5-dihydro-5-oxofuran-2-acetate + proton => 5-Oxo-4,5-dihydrofuran-2-acetate + carbon dioxide in the cytosol. 4-carboxymuconolactone decarboxylase (EC 4.1.1.44), encoded by 657317.3.peg.2664.
Subsystem: Benzoate degradation

- D-Fructose 1-phosphate <=> Dihydroxyacetone phosphate + D-Glyceraldehyde in the cytosol. D-Fructose 1-Phosphate D-Glyceraldehyde-3-Phosphate-Lyase (EC 4.1.2.13), encoded by 657317.3.peg.3014.
- ATP + D-Fructose => ADP + D-Fructose 6-phosphate + proton in the cytosol. Hexokinase (D-Fructose:ATP) (EC 2.7.1.1, 2.7.1.4), encoded by 657317.3.peg.1037 or 657317.3.peg.1110 or 657317.3.peg.2391.
Subsystem: Fructose and mannose metabolism

- dTTP + D-Glucose 1-phosphate + proton => dTDP-glucose(2-) + Diphosphate in the cytosol. Glucose-1-Phosphate Thymidylyltransferase (EC 2.7.7.24), encoded by 657317.3.peg.1559.
- dTDP-glucose(2-) => dTDP-4-dehydro-6-deoxy-alpha-D-glucose(2-) + Water in the cytosol. DTDPglucose 4, 6-Dehydratase (EC 4.2.1.46), encoded by 657317.3.peg.1558.
Subsystem: Nucleotide sugar metabolism

- L-Glutamyl-tRNA(Glu) + proton + Nicotinamide adenine dinucleotide phosphate - reduced => L-Glutamate 1-semialdehyde + Nicotinamide adenine dinucleotide phosphate + tRNA (Glu) in the cytosol. glutamyl-tRNA reductase (EC 1.2.1.70), no gene assigned.
- ATP + L-glutamate(1-) + tRNA (Glu) => AMP + L-Glutamyl-tRNA(Glu) + Diphosphate in the cytosol. Glutamyl-tRNA synthetase (EC 6.1.1, 6.1.1.17, 6.1.1.24), encoded by 657317.3.peg.110.
Subsystem: tRNA Charging

- carbon dioxide + Water <=> proton + Bicarbonate in the cytosol. Carboxylic Acid Dissociation, no gene assigned.
Subsystem: Miscellaneous

- Water + Isochorismate => 2,3-Dihydro-2,3-dihydroxybenzoate + pyruvate in the cytosol. isochorismatase (EC 3.3.2.1), encoded by 657317.3.peg.989.
- Isochorismate => pyruvate + Salicylic acid, o-Hydroxybenzoic acid in the cytosol. Isochorismate pyruvate-lyase (salicylate-forming), encoded by 657317.3.peg.2508.
Subsystem: Biosynthesis of siderophore group nonribosomal peptides

- 2-Octaprenylphenol + proton + Nicotinamide adenine dinucleotide phosphate - reduced + O2 => 2-Octaprenyl-6-hydroxyphenol + Water + Nicotinamide adenine dinucleotide phosphate in the cytosol. R04987, encoded by 657317.3.peg.3045.
Subsystem: Ubiquinone and other terpenoid-quinone biosynthesis

- 2-Methylnaphthalene + Fumarate => Naphthyl-2-methyl-succinic acid in the cytosol. Spore photoproduct lyase (EC 4.1.99.-), encoded by 657317.3.peg.2508.
Subsystem: Naphthalene degradation

- Water + Diphosphate => proton + 2 hydrogenphosphate in the cytosol. Inorganic Diphosphatase (EC 3.6.1.1), encoded by 657317.3.peg.2281.
Subsystem: Oxidative phosphorylation

- 5-Hydroxyisourate + Water <=> (R)-Allantoin + carbon dioxide in the cytosol. RE3351C, no gene assigned.
Subsystem: Others

- ATP + Water + Selenide => AMP + hydrogenphosphate + Selenophosphate in the cytosol. Selenophosphate Synthase (EC 2.7.9.3), encoded by 657317.3.peg.1989.
Subsystem: Selenoamino acid metabolism

- Hydrogen peroxide + Reduced thioredoxin => 2 Water + Oxidized thioredoxin in the cytosol. hydrogen peroxide reductase (thioredoxin) (EC 1.11.1.15, 1.11.1.16), encoded by 657317.3.peg.1839 or 657317.3.peg.2529 or 657317.3.peg.2855.
Subsystem: ROS detoxification